One subsystem of AGORA2 Streptococcus pneumoniae GA17371, a genome-scale metabolic model of Streptococcus pneumoniae GA17371, version 2.01: 6 reactions and 4 genes.

- L-arabinitol + NADP+ ⇌ L-arabinose + H+ + NADPH in the cytosol. L-arabinitol:NADP oxidoreductase (EC 1.1.1.21), encoded by SPAR45_RS10190.
- L-arabinose ⇌ L-Ribulose in the cytosol. L-arabinose isomerase (EC 5.3.1.4), no gene assigned.
- 2-Dehydro-3-deoxy-D-gluconate + ATP → 2-Dehydro-3-deoxy-D-gluconate 6-phosphate + ADP + H+ in the cytosol. 2-dehydro-3-deoxygluconokinase (EC 2.7.1.178, 2.7.1.45), encoded by SPAR45_RS0102540.
- L-Ribulose 5-phosphate ⇌ L-Xylulose 5-phosphate in the cytosol. L-ribulose-5-phosphate 3-epimerase (EC 5.1.3.22, 5.-.-.-), encoded by 760786.3.1950_38.peg.
- L-Ribulose 5-phosphate ⇌ D-xylulose 5-phosphate(2-) in the cytosol. L-ribulose-phosphate 4-epimerase (EC 5.1.3.4), encoded by SPAR45_RS13170.
- aldehydo-D-xylose ⇌ D-xylulose in the cytosol. xylose isomerase (EC 5.3.1.5), no gene assigned.

Subsystem: Pentose and glucuronate interconversions